Pyrimidine metabolism in Haloferax volcanii (strain ATCC 29605 / DSM 3757 / JCM 8879 / NBRC 14742 / NCIMB 2012 / VKM B-1768 / DS2)
Subsystem of Path2Models BMID000000140545, a genome-scale metabolic model of Haloferax volcanii (strain ATCC 29605 / DSM 3757 / JCM 8879 / NBRC 14742 / NCIMB 2012 / VKM B-1768 / DS2). It holds 69 reactions and 88 genes.
The model assigns no subsystems; reactions are grouped by the KEGG pathway of their KEGG reaction, so a group may be only a fragment of its pathway. Arrows are two-way because the pipeline did not curate directions.

reaction | equation | compartment | EC | gene rule | PMID
ATP:UMP phosphotransferase | UDP + ADP <=> ATP + UMP(2-) | intracellular | 2.7.4.14, 2.7.4.22, 2.7.4.25, 2.7.4.4 | pyrH or cmk or MetaCyc_GCOK_1867_MONOMER or MetaCyc_GCOK_2497_MONOMER | -
UMP:diphosphate phospho-alpha-D-ribosyltransferase | uracil + 5-phosphoribosyl diphosphate <=> diphosphate(3-) + UMP(2-) | intracellular | 2.4.2.9 | upp or MetaCyc_GCOK_2987_MONOMER | -
Orotidine-5'-phosphate:diphosphate phospho-alpha-D-ribosyl-transferase | orotate + 5-phosphoribosyl diphosphate <=> diphosphate(3-) + orotidine 5'-phosphate(3-) | intracellular | 2.4.2.10 | pyrE or gfcR or MetaCyc_GCOK_339_MONOMER | -
orotidine-5'-phosphate carboxy-lyase (UMP-forming) | H(+) + orotidine 5'-phosphate(3-) <=> CO(2) + UMP(2-) | intracellular | 4.1.1.23 | pyrF or MetaCyc_GCOK_2581_MONOMER | -
ATP:uridine 5'-phosphotransferase | H(+) + ADP + UMP(2-) <=> uridine + ATP | intracellular | 2.7.1.48 | udk or MetaCyc_GCOK_2801_MONOMER | -
UTP:uridine 5'-phosphotransferase | 2 H(+) + UDP + UMP(2-) <=> UTP (3-) + uridine | intracellular | 2.7.1.48 | udk | -
GTP:uridine 5'-phosphotransferase | H(+) + uridine + GTP <=> H(+) + GDP(2-) + UMP(2-) | intracellular | 2.7.1.48 | udk or MetaCyc_GCOK_2801_MONOMER | -
GTP:cytidine 5'-phosphotransferase | H(+) + cytidine + GTP <=> H(+) + GDP(2-) + CMP | intracellular | 2.7.1.-, 2.7.1.48 | udk | -
ITP:uridine 5'-phosphotransferase | 2 H(+) + UMP(2-) + IDP <=> uridine + ITP(3-) | intracellular | 2.7.1.48 | udk | -
ITP:cytidine 5'-phosphotransferase | 2 H(+) + CMP + IDP <=> cytidine + ITP(3-) | intracellular | 2.7.1.48 | udk | -
ATP:cytidine 5'-phosphotransferase | H(+) + CMP + ADP <=> ATP + cytidine | intracellular | 2.7.1.-, 2.7.1.48, 2.7.1.76 | udk | -
UTP:cytidine 5'-phosphotransferase | 2 H(+) + UDP + CMP <=> UTP (3-) + cytidine | intracellular | 2.7.1.48 | udk | -
dATP:cytidine 5'-phosphotransferase | H(+) + CMP + dADP <=> dATP + cytidine | intracellular | 2.7.1.48 | udk | -
dGTP:cytidine 5'-phosphotransferase | 2 H(+) + CMP + dGDP <=> cytidine + dGTP(3-) | intracellular | 2.7.1.48 | udk | -
dTTP:cytidine 5'-phosphotransferase | 2 H(+) + dTDP + CMP <=> cytidine + dTTP(3-) | intracellular | 2.7.1.48 | udk | -
dCTP:cytidine 5'-phosphotransferase | 2 H(+) + CMP + dCDP <=> cytidine + dCTP(3-) | intracellular | 2.7.1.48 | udk | -
dUTP:cytidine 5'-phosphotransferase | 2 H(+) + CMP + dUDP <=> cytidine + dUTP(3-) | intracellular | 2.7.1.48 | udk | -
Cytidine-5'-monophosphate phosphohydrolase | H2O + CMP <=> cytidine + phosphate | intracellular | 3.1.3.1, 3.1.3.2, 3.1.3.5 | surE or surE | -
Cytidine aminohydrolase | H(+) + H2O + cytidine <=> NH4(+) + uridine | intracellular | 3.5.4.5 | cdd or MetaCyc_GCOK_1584_MONOMER | -
CTP aminohydrolase | H(+) + H2O + CTP(3-) <=> UTP (3-) + NH4(+) | intracellular | 3.5.4.13 | dcd | -
UTP:ammonia ligase (ADP-forming) | 2 H(+) + CTP(3-) + ADP + phosphate <=> UTP (3-) + NH4(+) + ATP | intracellular | 6.3.4.2 | pyrG | -
dCTP aminohydrolase | H(+) + H2O + dCTP(3-) <=> NH4(+) + dUTP(3-) | intracellular | 3.5.4.13, 3.5.4.14 | dcd or MetaCyc_GCOK_664_MONOMER or MetaCyc_GCOK_1955_MONOMER | -
dUTP:uridine 5'-phosphotransferase | 2 H(+) + dUDP + UMP(2-) <=> uridine + dUTP(3-) | intracellular | 2.7.1.48 | udk | -
dUTP nucleotidohydrolase | H2O + dUTP(3-) <=> H(+) + diphosphate(3-) + dUMP | intracellular | 3.6.1.19, 3.6.1.23 | HVO_RS14085 or HVO_RS13780 | -
ATP:dUMP phosphotransferase | dUDP + ADP <=> dUMP + ATP | intracellular | 2.7.4.14, 2.7.4.22, 2.7.4.25, 2.7.4.4, 2.7.4.9, 2.7.4.- | tmk | -
ATP:deoxyuridine 5'-phosphotransferase | H(+) + dUMP + ADP <=> ATP + 2'-deoxyuridine | intracellular | 2.7.1.21, 2.7.1.76 | HVO_RS18685 or MetaCyc_GCOK_2897_MONOMER | -
Deoxycytidine aminohydrolase | H(+) + H2O + 2'-deoxycytidine <=> NH4(+) + 2'-deoxyuridine | intracellular | 3.5.4.14, 3.5.4.5 | cdd | -
deoxyuridine:orthophosphate 2-deoxy-D-ribosyltransferase | 2'-deoxyuridine + phosphate <=> uracil + 2-deoxy-alpha-D-ribose 1-phosphate(2-) | intracellular | 2.4.2.1, 2.4.2.2, 2.4.2.23, 2.4.2.4 | HVO_RS09320 or MetaCyc_GCOK_969_MONOMER | -
thymidine:phosphate deoxy-alpha-D-ribosyltransferase | thymidine + phosphate <=> thymine + 2-deoxy-alpha-D-ribose 1-phosphate(2-) | intracellular | 2.4.2.2, 2.4.2.4 | HVO_RS09320 or MetaCyc_GCOK_969_MONOMER | -
5,6-Dihydrothymine:NAD+ oxidoreductase | H(+) + NADH(2-) + thymine <=> 5,6-dihydrothymine + NAD(+) | intracellular | 1.3.1.1 | MetaCyc_GCOK_2481_MONOMER | -
5,6-Dihydrothymine amidohydrolase | H2O + 5,6-dihydrothymine <=> H(+) + 3-ureido-isobutyrate | intracellular | 3.5.2.2 | HVO_RS03210 or HVO_RS04400 or HVO_RS01460 or MetaCyc_GCOK_3957_MONOMER or MetaCyc_GCOK_3327_MONOMER | -
(S)-dihydroorotate:NAD+ oxidoreductase | H(+) + NADH(2-) + orotate <=> (S)-dihydroorotate + NAD(+) | intracellular | 1.3.1.14, 1.3.3.2, 1.3.99.11 | HVO_RS18935 | -
(S)-dihydroorotate amidohydrolase | H2O + (S)-dihydroorotate <=> H(+) + N-carbamoyl-L-aspartate(2-) | intracellular | 3.5.2.3 | HVO_RS13420 or MetaCyc_GCOK_1818_MONOMER | -
carbamoyl-phosphate:L-aspartate carbamoyltransferase | H(+) + N-carbamoyl-L-aspartate(2-) + phosphate <=> carbamoyl phosphate(2-) + L-aspartate(1-) | intracellular | 2.1.3.2 | pyrB or pyrI or MetaCyc_GCOK_1459_MONOMER or MetaCyc_GCOK_1458_MONOMER | -
hydrogen-carbonate:L-glutamine amido-ligase (ADP-forming, carbamate-phosphorylating) | H2O + 2 ATP + L-glutamine zwitterion + bicarbonate <=> 2 H(+) + carbamoyl phosphate(2-) + 2 ADP + L-glutamate + phosphate | intracellular | 6.3.5.5 | carB or carA or MetaCyc_GCOK_2364_MONOMER or MetaCyc_GCOK_2511_MONOMER | -
UTP:L-glutamine amido-ligase (ADP-forming) | 2 H(+) + CTP(3-) + ADP + L-glutamate + phosphate <=> UTP (3-) + H2O + ATP + L-glutamine zwitterion | intracellular | 6.3.4.2 | pyrG or MetaCyc_GCOK_2628_MONOMER | -
UTP:RNA uridylyltransferase | diphosphate(3-) + A 3'-phosphopolynucleotide <=> UTP (3-) + A 3'-phosphopolynucleotide | intracellular | 2.7.7.48, 2.7.7.52, 2.7.7.6 | HVO_RS06370 or HVO_RS06375 or rpoB or HVO_RS06385 or rpoA2 or HVO_RS07840 or HVO_RS09705 or spt4 or HVO_RS13810 or HVO_RS17980 or HVO_RS18115 or HVO_RS18120 or HVO_RS18145 or HVO_RS11375 or HVO_RS17410 | -
CTP:RNA cytidylyltransferase (DNA-directed) | A 3'-phosphopolynucleotide + CTP(3-) <=> diphosphate(3-) + A 3'-phosphopolynucleotide | intracellular | 2.7.7.48, 2.7.7.6 | HVO_RS06370 or HVO_RS06375 or rpoB or HVO_RS06385 or rpoA2 or HVO_RS07840 or HVO_RS09705 or spt4 or HVO_RS13810 or HVO_RS17980 or HVO_RS18115 or HVO_RS18120 or HVO_RS18145 or HVO_RS11375 or HVO_RS17410 | -
Deoxycytidine triphosphate:DNA deoxynucleotidyltransferase (DNA-directed) | diphosphate(3-) + DNA <=> dCTP(3-) + DNA | intracellular | 2.7.7.7 | HVO_RS04720 or HVO_RS05010 or HVO_RS05550 or HVO_RS08810 or HVO_RS02170 | -
dCTP:uridine 5'-phosphotransferase | 2 H(+) + dCDP + UMP(2-) <=> uridine + dCTP(3-) | intracellular | 2.7.1.48 | udk | -
ATP:dCDP phosphotransferase | H(+) + ATP + dCDP <=> dCTP(3-) + ADP | intracellular | 2.7.4.6 | ndk or MetaCyc_GCOK_2744_MONOMER | -
dATP:uridine 5'-phosphotransferase | H(+) + dADP + UMP(2-) <=> dATP + uridine | intracellular | 2.7.1.48 | udk | -
dGTP:uridine 5'-phosphotransferase | 2 H(+) + dGDP + UMP(2-) <=> uridine + dGTP(3-) | intracellular | 2.7.1.48 | udk | -
dTTP:uridine 5'-phosphotransferase | 2 H(+) + dTDP + UMP(2-) <=> uridine + dTTP(3-) | intracellular | 2.7.1.48 | udk | -
deoxythymidine triphosphate:DNA deoxynucleotidyltransferase (DNA-directed) | diphosphate(3-) + DNA <=> dTTP(3-) + DNA | intracellular | 2.7.7.7 | HVO_RS04720 or HVO_RS05010 or HVO_RS05550 or HVO_RS08810 or HVO_RS02170 | -
ATP:dTDP phosphotransferase | H(+) + dTDP + ATP <=> dTTP(3-) + ADP | intracellular | 2.7.4.6 | ndk or MetaCyc_GCOK_2744_MONOMER | -
Uridine 5'-monophosphate phosphohydrolase | H2O + UMP(2-) <=> uridine + phosphate | intracellular | 3.1.3.1, 3.1.3.2, 3.1.3.25, 3.1.3.31, 3.1.3.5, 3.1.4.16 | surE or surE | -
Uridine:phosphate alpha-D-ribosyltransferase | uridine + phosphate <=> uracil + alpha-D-ribose 1-phosphate(2-) | intracellular | 2.4.2.2, 2.4.2.3 | HVO_RS12290 or HVO_RS17320 or MetaCyc_GCOK_1582_MONOMER or MetaCyc_GCOK_2618_MONOMER | -
uracil hydro-lyase (adding D-ribose 5-phosphate;pseudouridine-5'-phosphate-forming) | H2O + pseudouridine 5'-phosphate(2-) <=> uracil + D-ribose 5-phosphate | intracellular | 3.2.-.-, 4.2.1.70 | MetaCyc_GCOK_1853_MONOMER or MetaCyc_GCOK_2496_MONOMER | -
Cytosine aminohydrolase | H(+) + H2O + cytosine <=> NH4(+) + uracil | intracellular | 3.5.4.1 | MetaCyc_GCOK_2935_MONOMER | -
5,6-Dihydrouracil:NAD+ oxidoreductase | H(+) + NADH(2-) + uracil <=> 5,6-dihydrouracil + NAD(+) | intracellular | 1.3.1.1 | MetaCyc_GCOK_2481_MONOMER | -
5,6-Dihydrouracil amidohydrolase | H2O + 5,6-dihydrouracil <=> H(+) + N-carbamoyl-beta-alaninate | intracellular | 3.5.2.2 | HVO_RS03210 or HVO_RS04400 or HVO_RS01460 or MetaCyc_GCOK_3957_MONOMER or MetaCyc_GCOK_3327_MONOMER | -
Uridine triphosphate pyrophosphohydrolase | H(+) + diphosphate(3-) + UMP(2-) <=> UTP (3-) + H2O | intracellular | 3.1.3.31, 3.1.4.1, 3.6.1.19, 3.6.1.23, 3.6.1.8, 3.6.1.9 | HVO_RS13780 | -
ATP:UDP phosphotransferase | H(+) + UDP + ATP <=> UTP (3-) + ADP | intracellular | 2.7.4.6 | ndk or MetaCyc_GCOK_2744_MONOMER | -
(S)-dihydroorotate:fumarate oxidoreductase | orotate + succinate(2-) <=> (S)-dihydroorotate + fumarate(2-) | intracellular | 1.3.98.1 | HVO_RS18935 | -
(S)-dihydroorotate:quinone oxidoreductase | orotate + a quinol <=> a quinone + (S)-dihydroorotate | intracellular | 1.3.5.2 | HVO_RS18935 | -
5,10-Methylenetetrahydrofolate:dUMP C-methyltransferase | (6R)-5,10-methylenetetrahydrofolate + dUMP <=> dTMP + dihydrofolate(2-) | intracellular | 2.1.1.45 | thyA or MetaCyc_GCOK_2924_MONOMER | -
ATP:dTMP phosphotransferase | dTDP + ADP <=> dTMP + ATP | intracellular | 2.7.4.12, 2.7.4.9 | tmk or MetaCyc_GCOK_1659_MONOMER or MetaCyc_GCOK_2209_MONOMER | -
Thymidylate 5'-phosphohydrolase | H2O + dTMP <=> thymidine + phosphate | intracellular | 3.1.3.35, 3.1.3.5 | surE or surE | -
ATP:thymidine 5'-phosphotransferase | H(+) + dTMP + ADP <=> ATP + thymidine | intracellular | 2.7.1.21 | HVO_RS18685 or MetaCyc_GCOK_2897_MONOMER | -
ATP:dUDP phosphotransferase | H(+) + ATP + dUDP <=> dUTP(3-) + ADP | intracellular | 2.7.4.6 | ndk | -
ATP:CDP phosphotransferase | H(+) + CDP + ATP <=> CTP(3-) + ADP | intracellular | 2.7.4.3, 2.7.4.6 | ndk or MetaCyc_GCOK_2744_MONOMER | -
ATP:CMP phosphotransferase | CDP + ADP <=> ATP + CMP | intracellular | 2.7.4.14, 2.7.4.25, 2.7.4.3 | cmk or MetaCyc_GCOK_2497_MONOMER | -
2'-Deoxyuridine 5'-diphosphate:oxidized-thioredoxin 2'-oxidoreductase | thioredoxin + UDP <=> thioredoxin disulfide + H2O + dUDP | intracellular | 1.17.4.1 | HVO_RS16520 or MetaCyc_GCOK_2455_MONOMER | -
NADPH:oxidized-thioredoxin oxidoreductase | H(+) + thioredoxin disulfide + NADPH <=> thioredoxin + NADP(+) | intracellular | 1.6.4.5, 1.8.1.9 | HVO_RS09650 or HVO_RS10095 or MetaCyc_GCOK_3496_MONOMER or MetaCyc_GCOK_1035_MONOMER or MetaCyc_GCOK_1065_MONOMER or MetaCyc_GCOK_1467_MONOMER or MetaCyc_GCOK_1761_MONOMER or MetaCyc_GCOK_1127_MONOMER | -
2'-Deoxycytidine diphosphate:oxidized-thioredoxin 2'-oxidoreductase | thioredoxin + CDP <=> thioredoxin disulfide + H2O + dCDP | intracellular | 1.17.4.1 | HVO_RS16520 | -
ATP:dCMP phosphotransferase | dCDP + ADP <=> dCMP(2-) + ATP | intracellular | 2.7.4.14, 2.7.4.25, 2.7.4.- | cmk or MetaCyc_GCOK_2497_MONOMER | -
2'-Deoxycytidine 5'-monophosphate phosphohydrolase | H2O + dCMP(2-) <=> 2'-deoxycytidine + phosphate | intracellular | 3.1.3.-, 3.1.3.5 | surE or surE | -
dCDP nucleotidohydrolase | H2O + dCDP <=> H(+) + dCMP(2-) + phosphate | intracellular | 3.6.1.12, 3.6.1.15, 3.6.1.19, 3.6.1.6, 3.6.1.9 | cmk | -